One subsystem of bin_155 (David-Lee86/min-com-choc), a genome-scale metabolic model of an organism or community that the file does not name: 5 reactions and 25 genes.

1. 3-hydroxypalmitoyl-[acyl-carrier-protein] dehydratase
   a (3R)-3-hydroxyacyl-[acyl-carrier protein] => a trans-2-enoyl-[acyl-carrier protein] + H2O  (cytosol)
   Genes: (bin_155_contig994_1909_2229_-) or (bin_155_contig994_529_1101_-) or (bin_155_contig994_1082_1555_-) or (bin_155_contig994_2386_2694_-) or (bin_155_contig1060_1564_1758_-) or (bin_155_contig994_2838_3320_-) or (bin_155_contig1060_919_1503_-) or (bin_155_contig1060_1718_1999_-) or (bin_155_contig994_1539_1862_-) or (bin_155_contig1060_2383_2673_-) or (bin_155_contig1060_2837_3346_-) or (bin_155_contig1060_2077_2316_-) or (bin_155_contig1060_30_173_-) or (bin_155_contig1060_3406_3561_-) or (bin_155_contig1060_3585_4193_-) or (bin_155_contig994_24_560_-) or (bin_155_contig1060_310_582_-)

2. enoyl-[acyl-carrier-protein] reductase (NADH)
   a trans-2-enoyl-[acyl-carrier protein] + NADH + H+ => a 2,3,4-saturated fatty acyl-[acp] + NAD+  (cytosol)
   Genes: (bin_155_contig1060_30_173_-) or (bin_155_contig1060_2383_2673_-) or (bin_155_contig1060_1718_1999_-) or (bin_155_contig396_390_548_-) or (bin_155_contig1060_2077_2316_-) or (bin_155_contig1060_3406_3561_-) or (bin_155_contig1060_3585_4193_-) or (bin_155_contig1060_310_582_-) or (bin_155_contig994_1082_1555_-) or (bin_155_contig994_2386_2694_-) or (bin_155_contig994_2838_3320_-) or (bin_155_contig1060_919_1503_-) or (bin_155_contig994_1909_2229_-) or (bin_155_contig994_529_1101_-) or (bin_155_contig1060_1564_1758_-) or (bin_155_contig396_675_1346_-) or (bin_155_contig994_1539_1862_-) or (bin_155_contig1060_2837_3346_-) or (bin_155_contig994_24_560_-)

3. 3-oxoacyl-[acyl-carrier protein] synthase
   a 2,3,4-saturated fatty acyl-[acp] + a malonyl-[acp] + H+ => a 3-oxoacyl-[acp] + CO2 + a soluble [acyl-carrier protein]  (cytosol)
   Genes: (bin_155_contig88_2631_2924_+) or (bin_155_contig88_2933_3529_+) or (bin_155_contig91_2054_3094_-)

4. (3R)-3-Hydroxyacyl-[acyl-carrier-protein]:NADP+ oxidoreductase
   a 3-oxoacyl-[acp] + NADPH + H+ => a (3R)-3-hydroxyacyl-[acyl-carrier protein] + NADP+  (cytosol)
   Genes: (bin_155_contig956_224_364_-) or (bin_155_contig88_2631_2924_+) or (bin_155_contig88_2933_3529_+) or (bin_155_contig16_2480_2833_-) or (bin_155_contig821_993_1430_+)

5. 2,3,4-saturated fatty acyl-[acp] dehydrogenase
   NADPH + a trans-2-enoyl-[acyl-carrier protein] + H+ => a 2,3,4-saturated fatty acyl-[acp] + NADP+  (cytosol)
   Genes: (bin_155_contig994_1909_2229_-) or (bin_155_contig994_529_1101_-) or (bin_155_contig994_1082_1555_-) or (bin_155_contig994_2386_2694_-) or (bin_155_contig1060_1564_1758_-) or (bin_155_contig994_2838_3320_-) or (bin_155_contig1060_919_1503_-) or (bin_155_contig1060_1718_1999_-) or (bin_155_contig994_1539_1862_-) or (bin_155_contig1060_2383_2673_-) or (bin_155_contig1060_2837_3346_-) or (bin_155_contig1060_2077_2316_-) or (bin_155_contig1060_30_173_-) or (bin_155_contig1060_3406_3561_-) or (bin_155_contig1060_3585_4193_-) or (bin_155_contig994_24_560_-) or (bin_155_contig1060_310_582_-)

Subsystem: fatty acid elongation -- saturated